One subsystem of Path2Models BMID000000141295, a genome-scale metabolic model of Clostridium phytofermentans (strain ATCC 700394 / DSM 18823 / ISDg): 27 reactions and 9 genes.
The model assigns no subsystems; reactions are grouped by the KEGG pathway of their KEGG reaction, so a group may be only a fragment of its pathway. Arrows are two-way because the pipeline did not curate directions.

reaction | equation | compartment | EC | gene rule | PMID
R07764 | H2O + (2E)-Octadecenoyl-[acp] ⇌ 3-Hydroxyoctadecanoyl-[acp] | intracellular | 4.2.1.134 | Cphy_0520 | -
R07763 | H(+) + 3-Oxostearoyl-[acp] + NADPH ⇌ 3-Hydroxyoctadecanoyl-[acp] + NADP(+) | intracellular | 1.1.1.100 | Cphy_0517 or Cphy_3614 | -
(3R)-3-Hydroxypalmitoyl-[acyl-carrier-protein]:NADP+ oxidoreductase | H(+) + 3-oxopalmitoyl-[acyl-carrier protein] + NADPH ⇌ (3R)-3-Hydroxypalmitoyl-[acyl-carrier protein] + NADP(+) | intracellular | 1.1.1.100, 2.3.1.85, 2.3.1.86 | Cphy_0517 or Cphy_3614 | -
(3R)-3-Hydroxypalmitoyl-[acyl-carrier-protein] hydro-lyase | H2O + trans-Hexadec-2-enoyl-[acp] ⇌ (3R)-3-Hydroxypalmitoyl-[acyl-carrier protein] | intracellular | 2.3.1.85, 2.3.1.86, 4.2.1.59, 4.2.1.61 | Cphy_0520 | -
(3R)-3-Hydroxytetradecanoyl-[acyl-carrier-protein]:NADP+ oxidoreductase | H(+) + 3-Oxotetradecanoyl-[acp] + NADPH ⇌ (3R)-3-Hydroxytetradecanoyl-[acyl-carrier protein] + NADP(+) | intracellular | 1.1.1.100, 2.3.1.85, 2.3.1.86 | Cphy_0517 or Cphy_3614 | -
(3R)-3-Hydroxypalmitoyl-[acyl-carrier-protein] hydro-lyase | H2O + trans-Tetradec-2-enoyl-[acp] ⇌ (3R)-3-Hydroxytetradecanoyl-[acyl-carrier protein] | intracellular | 2.3.1.85, 2.3.1.86, 4.2.1.59, 4.2.1.61 | Cphy_0520 | -
(3R)-3-Hydroxydodecanoyl-[acyl-carrier-protein]:NADP+ oxidoreductase | H(+) + 3-Oxododecanoyl-[acp] + NADPH ⇌ (R)-3-Hydroxydodecanoyl-[acp] + NADP(+) | intracellular | 1.1.1.100, 2.3.1.85, 2.3.1.86 | Cphy_0517 or Cphy_3614 | -
(3R)-3-Hydroxybutanoyl-[acyl-carrier-protein] hydro-lyase | H2O + trans-Dodec-2-enoyl-[acp] ⇌ (R)-3-Hydroxydodecanoyl-[acp] | intracellular | 2.3.1.85, 2.3.1.86, 4.2.1.58, 4.2.1.59, 4.2.1.60, 4.2.1.61 | Cphy_0520 | -
(3R)-3-Hydroxydecanoyl-[acyl-carrier-protein]:NADP+ oxidoreductase | H(+) + 3-Oxodecanoyl-[acp] + NADPH ⇌ (3R)-3-Hydroxydecanoyl-[acyl-carrier protein] + NADP(+) | intracellular | 1.1.1.100, 2.3.1.85, 2.3.1.86 | Cphy_0517 or Cphy_3614 | -
(3R)-3-Hydroxybutanoyl-[acyl-carrier-protein] hydro-lyase | H2O + trans-Dec-2-enoyl-[acp] ⇌ (3R)-3-Hydroxydecanoyl-[acyl-carrier protein] | intracellular | 2.3.1.85, 2.3.1.86, 4.2.1.58, 4.2.1.59, 4.2.1.60, 4.2.1.61 | Cphy_0520 | -
(3R)-3-Hydroxyoctanoyl-[acyl-carrier-protein]:NADP+ oxidoreductase | H(+) + 3-Oxooctanoyl-[acp] + NADPH ⇌ (3R)-3-Hydroxyoctanoyl-[acyl-carrier protein] + NADP(+) | intracellular | 1.1.1.100, 2.3.1.85, 2.3.1.86 | Cphy_0517 or Cphy_3614 | -
(3R)-3-Hydroxybutanoyl-[acyl-carrier-protein] hydro-lyase | H2O + trans-Oct-2-enoyl-[acp] ⇌ (3R)-3-Hydroxyoctanoyl-[acyl-carrier protein] | intracellular | 2.3.1.85, 2.3.1.86, 4.2.1.58, 4.2.1.59, 4.2.1.61 | Cphy_0520 | -
(3R)-3-Hydroxyhexanoyl-[acyl-carrier-protein]:NADP+ oxidoreductase | H(+) + 3-Oxohexanoyl-[acp] + NADPH ⇌ (R)-3-Hydroxyhexanoyl-[acp] + NADP(+) | intracellular | 1.1.1.100, 2.3.1.85, 2.3.1.86 | Cphy_0517 or Cphy_3614 | -
(3R)-3-Hydroxybutanoyl-[acyl-carrier-protein] hydro-lyase | H2O + trans-Hex-2-enoyl-[acp] ⇌ (R)-3-Hydroxyhexanoyl-[acp] | intracellular | 2.3.1.85, 2.3.1.86, 4.2.1.58, 4.2.1.59 | Cphy_0520 | -
(3R)-3-Hydroxybutanoyl-[acyl-carrier protein]:NADP+ oxidoreductase | H(+) + acetoacetyl-[acyl-carrier protein] + NADPH ⇌ NADP(+) + (3R)-3-Hydroxybutanoyl-[acyl-carrier protein] | intracellular | 1.1.1.100, 2.3.1.85, 2.3.1.86 | Cphy_0517 or Cphy_3614 | -
(3R)-3-Hydroxybutanoyl-[acyl-carrier-protein] hydro-lyase | H2O + But-2-enoyl-[acyl-carrier protein] ⇌ (3R)-3-Hydroxybutanoyl-[acyl-carrier protein] | intracellular | 4.2.1.58, 4.2.1.59 | Cphy_0520 | -
R07762 | CO(2) + 3-Oxostearoyl-[acp] + holo-[acyl-carrier protein] ⇌ carboxyacetyl-[acyl-carrier protein] + palmitoyl-[acyl-carrier protein] | intracellular | 2.3.1.179, 2.3.1.199, 2.3.1.41 | Cphy_0518 | -
Tetradecanoyl-[acyl-carrier protein]:malonyl-[acyl-carrier-protein] C-acyltransferase (decarboxylating) | CO(2) + 3-oxopalmitoyl-[acyl-carrier protein] + holo-[acyl-carrier protein] ⇌ carboxyacetyl-[acyl-carrier protein] + myristoyl-[acyl-carrier protein] | intracellular | 2.3.1.179, 2.3.1.180, 2.3.1.41, 2.3.1.85, 2.3.1.86 | Cphy_0518 | -
dodecanoyl-[acyl-carrier-protein]:malonyl-[acyl-carrier-protein] C-acyltransferase (decarboxylating) | CO(2) + 3-Oxotetradecanoyl-[acp] + holo-[acyl-carrier protein] ⇌ carboxyacetyl-[acyl-carrier protein] + a dodecanoyl-[acp] | intracellular | 2.3.1.179, 2.3.1.180, 2.3.1.41, 2.3.1.85, 2.3.1.86 | Cphy_0518 | -
Dodecanoyl-[acyl-carrier-protein] hydrolase | H2O + a dodecanoyl-[acp] ⇌ H(+) + laurate + holo-[acyl-carrier protein] | intracellular | 3.1.2.14, 3.1.2.21 | - | -
Decanoyl-[acyl-carrier protein]:malonyl-[acyl-carrier-protein] C-acyltransferase (decarboxylating) | CO(2) + 3-Oxododecanoyl-[acp] + holo-[acyl-carrier protein] ⇌ decanoyl-[acyl-carrier protein] + carboxyacetyl-[acyl-carrier protein] | intracellular | 2.3.1.179, 2.3.1.180, 2.3.1.41, 2.3.1.85, 2.3.1.86 | Cphy_0518 | -
Octanoyl-[acyl-carrier protein]:malonyl-[acyl-carrier-protein] C-acyltransferase (decarboxylating) | CO(2) + 3-Oxodecanoyl-[acp] + holo-[acyl-carrier protein] ⇌ carboxyacetyl-[acyl-carrier protein] + octanoyl-[acyl-carrier protein] | intracellular | 2.3.1.179, 2.3.1.180, 2.3.1.41, 2.3.1.85, 2.3.1.86 | Cphy_0518 | -
hexanoyl-[acyl-carrier protein]:malonyl-[acyl-carrier-protein] C-acyltransferase (decarboxylating) | CO(2) + 3-Oxooctanoyl-[acp] + holo-[acyl-carrier protein] ⇌ carboxyacetyl-[acyl-carrier protein] + Hexanoyl-[acp] | intracellular | 2.3.1.179, 2.3.1.180, 2.3.1.41, 2.3.1.85, 2.3.1.86 | Cphy_0518 | -
butyryl-[acyl-carrier protein]:malonyl-[acyl-carrier-protein] C-acyltransferase (decarboxylating) | CO(2) + 3-Oxohexanoyl-[acp] + holo-[acyl-carrier protein] ⇌ carboxyacetyl-[acyl-carrier protein] + Butyryl-[acp] | intracellular | 2.3.1.179, 2.3.1.180, 2.3.1.41, 2.3.1.85, 2.3.1.86 | Cphy_0518 | -
Malonyl-CoA:[acyl-carrier-protein] S-malonyltransferase | CoA + carboxyacetyl-[acyl-carrier protein] ⇌ malonyl-CoA(5-) + holo-[acyl-carrier protein] | intracellular | 2.3.1.0, 2.3.1.39, 2.3.1.85, 2.3.1.86 | Cphy_0516 | -
Acyl-[acyl-carrier-protein]:malonyl-[acyl-carrier-protein] C-acyltransferase (decarboxylating) | acetyl-[acyl-carrier protein] + carboxyacetyl-[acyl-carrier protein] ⇌ acetoacetyl-[acyl-carrier protein] + CO(2) + holo-[acyl-carrier protein] | intracellular | 2.3.1.179, 2.3.1.180, 2.3.1.41, 2.3.1.85, 2.3.1.86 | Cphy_0518 | -
Acetyl-CoA:carbon-dioxide ligase (ADP-forming) | H(+) + malonyl-CoA(5-) + ADP + phosphate ⇌ acetyl-CoA(4-) + ATP + bicarbonate | intracellular | 6.4.1.2 | Cphy_0519 or Cphy_0521 or Cphy_0522 or Cphy_0523 | -

Genes: Cphy_0520, Cphy_0518, Cphy_0517, Cphy_3614, Cphy_0516, Cphy_0519, Cphy_0521, Cphy_0522, Cphy_0523

Subsystem: Fatty acid biosynthesis